Cardiolipin Biosynthesis CL(a-13:0/a-13:0/a-21:0/i-14:0) (SMP0043723, PW044627)

Organism: Homo sapiens
Category: Disease

Summary:
Cardiolipin (CL) is an important component of the inner mitochondrial membrane where it constitutes about 20% of the total lipid composition. It is essential for the optimal function of numerous enzymes that are involved in mitochondrial energy metabolism. (Wikipedia) Cardiolipin biosynthesis occurs mainly in the mitochondria, but there also exists an alternative synthesis route for CDP-diacylglycerol that takes place in the endoplasmic reticulum. This second route may supplement this pathway. All membrane-localized enzymes are coloured dark green in the image. First, dihydroxyacetone phosphate (or glycerone phosphate) from glycolysis is used by the cytosolic enzyme glycerol-3-phosphate dehydrogenase [NAD(+)] to synthesize sn-glycerol 3-phosphate. Second, the mitochondrial outer membrane enzyme glycerol-3-phosphate acyltransferase esterifies an acyl-group to the sn-1 position of sn-glycerol 3-phosphate to form 1-acyl-sn-glycerol 3-phosphate (lysophosphatidic acid or LPA). Third, the enzyme 1-acyl-sn-glycerol-3-phosphate acyltransferase converts LPA into phosphatidic acid (PA or 1,2-diacyl-sn-glycerol 3-phosphate) by esterifying an acyl-group to the sn-2 position of the glycerol backbone. PA is then transferred to the inner mitochondrial membrane to continue cardiolipin synthesis. Fourth, magnesium-dependent phosphatidate cytidylyltransferase catalyzes the conversion of PA into CDP-diacylglycerol. Fifth, CDP-diacylglycerol--glycerol-3-phosphate 3-phosphatidyltransferase synthesizes phosphatidylglycerophosphate (PGP). Sixth, phosphatidylglycerophosphatase and protein-tyrosine phosphatase dephosphorylates PGP to form phosphatidylglycerol (PG). Last, cardiolipin synthase catalyzes the synthesis of cardiolipin by transferring a phosphatidyl group from a second CDP-diacylglycerol to PG. It requires a divalent metal cation cofactor. Newly synthesized cardiolipins undergo remodeling, a process carried out by the enzyme tafazzin. A mutated tafazzin gene disrupts this post-synthetic remodeling and causes Barth syndrome (BTHS), an X-linked human disease (PMID: 16973164). BTHS patients seem to lack acyl specificity and consequently, many potential cardiolipin species can exist (PMID: 16226238).

Reactions and transport:
1. NADH + Dihydroxyacetone phosphate + Hydrogen Ion => NAD + Glycerol 3-phosphate; catalysed by Glycerol-3-phosphate dehydrogenase [NAD(+)], cytoplasmic (GPD1)
2. Anteisotridecanoyl-CoA + Glycerol 3-phosphate => Coenzyme A + LPA(a-13:0/0:0); catalysed by Glycerol-3-phosphate acyltransferase 1, mitochondrial (GPAM)
3. Anteisotridecanoyl-CoA + LPA(a-13:0/0:0) => Coenzyme A + PA(a-13:0/a-13:0); catalysed by 1-acyl-sn-glycerol-3-phosphate acyltransferase epsilon (AGPAT5)
4. Cytidine triphosphate + PA(a-13:0/a-13:0) => CDP-DG(a-13:0/a-13:0) + Pyrophosphate; catalysed by Phosphatidate cytidylyltransferase 2 (CDS2); EC 2.7.7.41
5. CDP-DG(a-13:0/a-13:0) + Glycerol 3-phosphate => Cytidine monophosphate + PGP(a-13:0/a-13:0); catalysed by CDP-diacylglycerol--glycerol-3-phosphate 3-phosphatidyltransferase, mitochondrial (PGS1); EC 2.7.8.5
6. Water + PGP(a-13:0/a-13:0) => Phosphate + PG(a-13:0/a-13:0); catalysed by Phosphatidylglycerophosphatase and protein-tyrosine phosphatase 1 (PTPMT1)
7. CDP-DG(a-21:0/i-14:0) + PG(a-13:0/a-13:0) => Cytidine monophosphate + CL(a-13:0/a-13:0/a-21:0/i-14:0); catalysed by Cardiolipin synthase (CRLS1)

Linked pathways:
Glycolysis via Dihydroxyacetone phosphate

Proteins:
Phosphatidate cytidylyltransferase 2 (CDS2, O95674); Cardiolipin synthase (CRLS1, Q9UJA2); CDP-diacylglycerol--glycerol-3-phosphate 3-phosphatidyltransferase, mitochondrial (PGS1, Q32NB8); Glycerol-3-phosphate acyltransferase 1, mitochondrial (GPAM, Q9HCL2); Glycerol-3-phosphate dehydrogenase [NAD(+)], cytoplasmic (GPD1, P21695); Phosphatidylglycerophosphatase and protein-tyrosine phosphatase 1 (PTPMT1, Q8WUK0); 1-acyl-sn-glycerol-3-phosphate acyltransferase epsilon (AGPAT5, Q9NUQ2)

Metabolites:
Anteisotridecanoyl-CoA; CDP-DG(a-13:0/a-13:0); CDP-DG(a-21:0/i-14:0); CL(a-13:0/a-13:0/a-21:0/i-14:0); Coenzyme A; Cytidine monophosphate; Cytidine triphosphate; Dihydroxyacetone phosphate; Glycerol 3-phosphate; Hydrogen Ion; LPA(a-13:0/0:0); NAD; NADH; PA(a-13:0/a-13:0); PG(a-13:0/a-13:0); PGP(a-13:0/a-13:0); Phosphate; Pyrophosphate; Water

References:
PMID 16678169, PMID 21173190, PMID 22409430, PMID 18238778, PMID 16460752, PMID 24549054, PMID 7772607, PMID 14702039, PMID 17974005